phospholipid biosynthesis (CL(16:1(9Z)/19:0cycv8c/16:1(9Z)/19:0cycv8c)) (PW002017)

Organism: Escherichia coli K-12 MG1655
Source: ECMDB

Proteins:
1-acyl-sn-glycerol-3-phosphate acyltransferase (plsC, b3018, P26647); Acyl carrier protein (acpP, b1094, P0A6A8); CDP-diacylglycerol--glycerol-3-phosphate 3-phosphatidyltransferase (pgsA, b1912, P0ABF8); Cardiolipin synthase (cls, b1249, P0A6H8); Glycerol-3-phosphate acyltransferase (plsB, b4041, P0A7A7); Glycerol-3-phosphate dehydrogenase [NAD(P)+] (gpsA, b3608, P0A6S7); Phosphatidate cytidylyltransferase (cdsA, b0175, P0ABG1); Phosphatidylglycerophosphatase A (pgpA, b0418, P18200); Phosphatidylglycerophosphatase B (pgpB, b1278, P0A924); Putative cardiolipin synthase ybhO (ybhO, b0789, P0AA84)

Metabolites:
CDP-DG(19:1(9Z)/18:1(9Z)); CL(16:1(9Z)/19:0cycv8c/16:1(9Z)/19:0cycv8c); Coenzyme A; Cytidine monophosphate; Cytidine triphosphate; DG(19:1(9Z)/18:1(9Z)/0:0); Dihydroxyacetone phosphate; Glycerol; Glycerol 3-phosphate; Hydrogen ion; LPA(18:1(9Z)/0:0); NADP; NADPH; Octadecenoyl-CoA (N-C18:1CoA); PG(16:1(9Z)/19:0cycv8c); PGP(16:1(9Z)/19:0cycv8c); PGP(18:1(9Z)/18:1(9Z)); Phosphate; Stearoyl-CoA; Water

Reactions of these enzymes among the pathway's metabolites:
1. Dihydroxyacetone phosphate + Hydrogen Ion + NADPH => NADP + Glycerol 3-phosphate; enzyme: Glycerol-3-phosphate dehydrogenase [NAD(P)+] (gpsA)
2. DG(19:1(9Z)/18:1(9Z)/0:0) + Hydrogen Ion + Cytidine triphosphate => Pyrophosphate + CDP-DG(19:1(9Z)/18:1(9Z)); enzyme: Phosphatidate cytidylyltransferase (cdsA)
3. CDP-DG(19:1(9Z)/18:1(9Z)) + Glycerol 3-phosphate => Hydrogen Ion + Cytidine monophosphate + PGP(18:1(9Z)/18:1(9Z)); enzyme: CDP-diacylglycerol--glycerol-3-phosphate 3-phosphatidyltransferase (pgsA)